Metabolic pathways - Mycolicibacterium gadium (part 8 of 10)
KEGG pathway mgad01100
Organism: Mycolicibacterium gadium (Prokaryotes > Bacteria > Actinomycetota > Mycolicibacterium)
The steps and any description are KEGG's general ones. This genome's genes are matched to them by orthology.

[Further reactions]
  ATP <=> AMP. ATP + H2O <=> AMP + Diphosphate (R00087, EC 3.6.1.9). Catalysed by nucleoside triphosphate diphosphatase: mazG.
  ATP <=> 3',5'-Cyclic AMP. ATP <=> 3',5'-Cyclic AMP + Diphosphate (R00089, EC 4.6.1.1). Catalysed by adenylate cyclase: MGAD_04220, cya, MGAD_18720, MGAD_26700, MGAD_33740, MGAD_38450, MGAD_50760, MGAD_54550, MGAD_55550, MGAD_55990.
  dATP <=> dADP. dATP + Pyruvate <=> dADP + Phosphoenolpyruvate (R01138, EC 2.7.1.40). Catalysed by pyruvate kinase: pyk, MGAD_30950.
  dADP <=> dAMP. ATP + dAMP <=> ADP + dADP (R01547, EC 2.7.4.3). Catalysed by adenylate kinase: adk.
  dAMP <=> Deoxyadenosine. dAMP + H2O <=> Deoxyadenosine + Orthophosphate (R02088, EC 3.1.3.5). Catalysed by 5'-nucleotidase: MGAD_17360.
  Deoxyadenosine <=> Deoxyinosine. Deoxyadenosine + H2O <=> Deoxyinosine + Ammonia (R02556, EC 3.5.4.4). Catalysed by adenosine deaminase: add.
  Deoxyadenosine <=> Adenine. Deoxyadenosine + Orthophosphate <=> Adenine + 2-Deoxy-D-ribose 1-phosphate (R02557, EC 2.4.2.1). Catalysed by purine-nucleoside phosphorylase: punA.
  Methanesulfonic acid <=> Sulfite. Methanesulfonic acid + Reduced FMN + Oxygen <=> FMN + Sulfite + H2O + Formaldehyde (R10206, EC 1.14.14.34, 1.14.14.5). Catalysed by FMN reductase: MGAD_56310; alkanesulfonate monooxygenase: MGAD_10000.
  Methanethiol <=> Dimethyl sulfide. S-Adenosyl-L-methionine + Methanethiol <=> S-Adenosyl-L-homocysteine + Dimethyl sulfide (R11546, EC 2.1.1.334). Catalysed by methanethiol S-methyltransferase: MGAD_29030.
  Cob(I)yrinate a,c diamide <=> Adenosyl cobyrinate a,c diamide. Cob(I)yrinate a,c diamide + ATP <=> Adenosyl cobyrinate a,c diamide + Triphosphate (R05220, EC 2.5.1.17). Catalysed by cob(I)alamin adenosyltransferase: MGAD_55490; cob(I)alamin adenosyltransferase: cobO.
  1-(5'-Phosphoribosyl)-5-amino-4-imidazolecarboxamide <=> 5-Amino-4-imidazolecarboxyamide. 1-(5'-Phosphoribosyl)-5-amino-4-imidazolecarboxamide + Diphosphate <=> 5-Amino-4-imidazolecarboxyamide + 5-Phospho-alpha-D-ribose 1-diphosphate (R04378, EC 2.4.2.7). Catalysed by adenine phosphoribosyltransferase: apt.
  Inosine <=> Hypoxanthine. Inosine + H2O <=> Hypoxanthine + D-Ribose (R01770, EC 3.2.2.1). Catalysed by purine nucleosidase: MGAD_26440.
  Hypoxanthine <=> Deoxyinosine. Deoxyinosine + Orthophosphate <=> Hypoxanthine + 2-Deoxy-D-ribose 1-phosphate (R02748, EC 2.4.2.1). Catalysed by purine-nucleoside phosphorylase: punA.
  IMP <=> Hypoxanthine. IMP + Diphosphate <=> Hypoxanthine + 5-Phospho-alpha-D-ribose 1-diphosphate (R01132, EC 2.4.2.8). Catalysed by hypoxanthine phosphoribosyltransferase: hpt.
  IMP <=> GMP. IMP + Ammonia + NADP+ <=> GMP + NADPH + H+ (R01134, EC 1.7.1.7). Catalysed by GMP reductase: MGAD_07660.
  Dimethylallyl diphosphate <=> tRNA containing 6-isopentenyladenosine. Dimethylallyl diphosphate + tRNA adenine <=> Diphosphate + tRNA containing 6-isopentenyladenosine (R01122, EC 2.5.1.75). Catalysed by tRNA dimethylallyltransferase: miaA (MGAD_15200).
  3-Methyl-2-oxobutanoic acid <=> L-Valine. L-Valine + Pyruvate <=> 3-Methyl-2-oxobutanoic acid + L-Alanine (R01215, EC 2.6.1.66). Catalysed by alanine-synthesizing transaminase: MGAD_47290.
  3-Methyl-2-oxobutanoic acid <=> [Dihydrolipoyllysine-residue (2-methylpropanoyl)transferase] S-(2-methylpropanoyl)dihydrolipoyllysine. 3-Methyl-2-oxobutanoic acid + Enzyme N6-(lipoyl)lysine <=> [Dihydrolipoyllysine-residue (2-methylpropanoyl)transferase] S-(2-methylpropanoyl)dihydrolipoyllysine + CO2 (R01701, EC 1.2.4.4). Catalysed by 2-oxoisovalerate dehydrogenase E1 component subunit alpha: MGAD_57910; 2-oxoisovalerate dehydrogenase E1 component subunit beta: MGAD_57920; 2-oxoisovalerate dehydrogenase E1 component: MGAD_17340, bkdA.
  2-Oxobutanoate <=> 2-(alpha-Hydroxypropyl)thiamine diphosphate. 2-Oxobutanoate + Thiamin diphosphate <=> 2-(alpha-Hydroxypropyl)thiamine diphosphate + CO2 (R10996, EC 1.2.4.4). Catalysed by 2-oxoisovalerate dehydrogenase E1 component subunit alpha: MGAD_57910; 2-oxoisovalerate dehydrogenase E1 component subunit beta: MGAD_57920; 2-oxoisovalerate dehydrogenase E1 component: MGAD_17340, bkdA.
  2-(alpha-Hydroxypropyl)thiamine diphosphate <=> Enzyme N6-(S-propyldihydrolipoyl)lysine. 2-(alpha-Hydroxypropyl)thiamine diphosphate + Enzyme N6-(lipoyl)lysine <=> Enzyme N6-(S-propyldihydrolipoyl)lysine + Thiamin diphosphate (R10997, EC 1.2.4.4). Catalysed by 2-oxoisovalerate dehydrogenase E1 component subunit alpha: MGAD_57910; 2-oxoisovalerate dehydrogenase E1 component subunit beta: MGAD_57920; 2-oxoisovalerate dehydrogenase E1 component: MGAD_17340, bkdA.
  (S)-3-Methyl-2-oxopentanoic acid <=> [Dihydrolipoyllysine-residue (2-methylpropanoyl)transferase] S-(2-methylbutanoyl)dihydrolipoyllysine. (S)-3-Methyl-2-oxopentanoic acid + Enzyme N6-(lipoyl)lysine <=> [Dihydrolipoyllysine-residue (2-methylpropanoyl)transferase] S-(2-methylbutanoyl)dihydrolipoyllysine + CO2 (R04225, EC 1.2.4.4). Catalysed by 2-oxoisovalerate dehydrogenase E1 component subunit alpha: MGAD_57910; 2-oxoisovalerate dehydrogenase E1 component subunit beta: MGAD_57920; 2-oxoisovalerate dehydrogenase E1 component: MGAD_17340, bkdA.
  (S)-2-Methylbutanoyl-CoA <=> [Dihydrolipoyllysine-residue (2-methylpropanoyl)transferase] S-(2-methylbutanoyl)dihydrolipoyllysine. (S)-2-Methylbutanoyl-CoA + Enzyme N6-(dihydrolipoyl)lysine <=> CoA + [Dihydrolipoyllysine-residue (2-methylpropanoyl)transferase] S-(2-methylbutanoyl)dihydrolipoyllysine (R03174, EC 2.3.1.168). Catalysed by 2-oxoisovalerate dehydrogenase E2 component (dihydrolipoyl transacylase): MGAD_57930.
  D-Fructose <=> D-Fructose 6-phosphate. ATP + D-Fructose <=> ADP + D-Fructose 6-phosphate (R00760, EC 2.7.1.4). Catalysed by fructokinase: MGAD_33280.
  D-Fructose 1-phosphate <=> Glycerone phosphate. D-Fructose 1-phosphate <=> Glycerone phosphate + D-Glyceraldehyde (R02568, EC 4.1.2.13). Catalysed by fructose-bisphosphate aldolase, class I: MGAD_05480, MGAD_46100; fructose-bisphosphate aldolase, class II: fbaA.
  D-Fructose 1-phosphate <=> D-Fructose 1,6-bisphosphate. ATP + D-Fructose 1-phosphate <=> ADP + D-Fructose 1,6-bisphosphate (R13203, EC 2.7.1.56). Catalysed by 1-phosphofructokinase: MGAD_44350.
  D-Fructose <=> D-Fructose 1-phosphate. Protein N(pi)-phospho-L-histidine + D-Fructose <=> Protein histidine + D-Fructose 1-phosphate (R03232, EC 2.7.1.202). Catalysed by fructose PTS system EIIBC or EIIC component: MGAD_44340.
  alpha-D-Glucose <=> beta-D-Glucose (R01602, EC 5.1.3.3). Catalysed by aldose 1-epimerase: MGAD_47540.
  beta-D-Glucose <=> beta-D-Glucose 6-phosphate. ATP + beta-D-Glucose <=> ADP + beta-D-Glucose 6-phosphate (R01600, EC 2.7.1.2). Catalysed by glucokinase: MGAD_28610.
  beta-D-Glucose <=> beta-D-Glucose 6-phosphate. Polyphosphate + beta-D-Glucose <=> Polyphosphate + beta-D-Glucose 6-phosphate (R02187, EC 2.7.1.63). Catalysed by polyphosphate glucokinase: MGAD_14750.
  alpha-D-Glucose 6-phosphate <=> alpha-D-Glucose. Protein N(pi)-phospho-L-histidine + D-Glucose <=> Protein histidine + alpha-D-Glucose 6-phosphate (R02738, EC 2.7.1.199). Catalysed by sugar PTS system EIIA component: MGAD_20490.
  CTP <=> CMP. CTP + H2O <=> CMP + Diphosphate (R00515, EC 3.6.1.9, 3.6.1.-). Catalysed by nucleoside triphosphate diphosphatase: mazG; nucleoside triphosphate pyrophosphatase: MGAD_25420.
  CMP <=> Cytidine. CMP + H2O <=> Cytidine + Orthophosphate (R00511, EC 3.1.3.5). Catalysed by 5'-nucleotidase: MGAD_17360.
  Cytidine <=> Uridine. Cytidine + H2O <=> Uridine + Ammonia (R01878, EC 3.5.4.5). Catalysed by cytidine deaminase: cdd (MGAD_25940).
  CDP <=> CMP. ATP + CMP <=> ADP + CDP (R00512, EC 2.7.4.25). Catalysed by CMP/dCMP kinase: cmk (MGAD_06200).
  dCTP <=> dUTP. dCTP + H2O <=> dUTP + Ammonia (R02325, EC 3.5.4.13). Catalysed by dCTP deaminase: dcd (MGAD_47190).
  dUDP <=> dUMP. ATP + dUMP <=> ADP + dUDP (R02098, EC 2.7.4.9). Catalysed by dTMP kinase: tmk.
  (S)-5-Amino-3-oxohexanoic acid <=> L-3-Aminobutyryl-CoA. (S)-5-Amino-3-oxohexanoic acid + Acetyl-CoA <=> L-3-Aminobutyryl-CoA + Acetoacetate (R10564, EC 2.3.1.247). Catalysed by 3-keto-5-aminohexanoate cleavage enzyme: MGAD_23100.
  Cadaverine <=> 5-Aminopentanal. Cadaverine + H2O + Oxygen <=> 5-Aminopentanal + Ammonia + Hydrogen peroxide (R06740, EC 1.4.3.21). Catalysed by primary-amine oxidase: MGAD_09930.
  L-Serine <=> L-Cysteine. L-Serine + Hydrogen sulfide <=> L-Cysteine + H2O (R00891, EC 4.2.1.22). Catalysed by cystathionine beta-synthase: MGAD_29930.
  L-Serine <=> 5,10-Methylenetetrahydromethanopterin. L-Serine + 5,6,7,8-Tetrahydromethanopterin <=> 5,10-Methylenetetrahydromethanopterin + Glycine + H2O (R09099, EC 2.1.2.1). Catalysed by glycine hydroxymethyltransferase: glyA.
  Chitobiose <=> N-Acetyl-D-glucosamine. Chitobiose + H2O <=> 2 N-Acetyl-D-glucosamine (R00022, EC 3.2.1.52). Catalysed by beta-N-acetylhexosaminidase: MGAD_29060, MGAD_45680.
  Uroporphyrinogen I <=> Coproporphyrinogen I. Uroporphyrinogen I <=> Coproporphyrinogen I + 4 CO2 (R04972, EC 4.1.1.37). Catalysed by uroporphyrinogen decarboxylase: hemE.
  Protoporphyrin <=> Magnesium protoporphyrin. ATP + Protoporphyrin + Magnesium cation + H2O <=> ADP + Orthophosphate + Magnesium protoporphyrin + 2 H+ (R03877, EC 6.6.1.1). Catalysed by magnesium chelatase subunit D: MGAD_16250; magnesium chelatase subunit I: MGAD_32830.
  Heme <=> Heme O. Heme + H2O + trans,trans-Farnesyl diphosphate <=> Heme O + Diphosphate (R07411, EC 2.5.1.141). Catalysed by heme o synthase: ctaB (MGAD_12070).
  Heme O <=> Heme A. Heme O + H2O + 2 Acceptor <=> Heme A + 2 Reduced acceptor (R07412, EC 1.17.99.9). Catalysed by heme a synthase: MGAD_12040.
  Hydroxyproline <=> L-1-Pyrroline-3-hydroxy-5-carboxylate. Hydroxyproline + NAD+ <=> L-1-Pyrroline-3-hydroxy-5-carboxylate + NADH + H+ (R03291, EC 1.5.1.2). Catalysed by pyrroline-5-carboxylate reductase: proC.
  Hydroxyproline <=> L-1-Pyrroline-3-hydroxy-5-carboxylate. Hydroxyproline + NADP+ <=> L-1-Pyrroline-3-hydroxy-5-carboxylate + NADPH + H+ (R03293, EC 1.5.1.2). Catalysed by pyrroline-5-carboxylate reductase: proC.
  alpha-D-Ribose 1-phosphate <=> D-Ribose 5-phosphate (R01057, EC 5.4.2.2). Catalysed by phosphoglucomutase: pgm.
  UMP <=> UTP. UTP + H2O <=> UMP + Diphosphate (R00662, EC 3.6.1.9, 3.6.1.-). Catalysed by nucleoside triphosphate diphosphatase: mazG; nucleoside triphosphate pyrophosphatase: MGAD_25420.
  UMP <=> Uridine. UMP + H2O <=> Uridine + Orthophosphate (R00963, EC 3.1.3.5). Catalysed by 5'-nucleotidase: MGAD_17360.
  UMP <=> Uracil. UMP + Diphosphate <=> Uracil + 5-Phospho-alpha-D-ribose 1-diphosphate (R00966, EC 2.4.2.9). Catalysed by uracil phosphoribosyltransferase: upp (MGAD_25870); pyrimidine operon attenuation protein / uracil phosphoribosyltransferase: pyrR (MGAD_12630).
  Thiamin diphosphate <=> Thiamin monophosphate. Thiamin diphosphate + H2O <=> Thiamin monophosphate + Orthophosphate (R00615, EC 3.6.1.-). Catalysed by ribosome biogenesis GTPase / thiamine phosphate phosphatase: MGAD_24870.
  Thiamin diphosphate <=> Thiamin triphosphate. Thiamin diphosphate + ADP <=> Thiamin triphosphate + AMP (R11319, EC 2.7.4.3). Catalysed by adenylate kinase: adk.
  Inositol 1-phosphate <=> myo-Inositol. Inositol 1-phosphate + H2O <=> myo-Inositol + Orthophosphate (R01185, EC 3.1.3.25). Catalysed by myo-inositol-1(or 4)-monophosphatase: impA, MGAD_14740.
  myo-Inositol <=> 2,4,6/3,5-Pentahydroxycyclohexanone. myo-Inositol + NAD+ <=> 2,4,6/3,5-Pentahydroxycyclohexanone + NADH + H+ (R01183, EC 1.1.1.18). Catalysed by myo-inositol 2-dehydrogenase / D-chiro-inositol 1-dehydrogenase: MGAD_00440, iolG (MGAD_58590).
  2,4,6/3,5-Pentahydroxycyclohexanone <=> 3D-3,5/4-Trihydroxycyclohexane-1,2-dione. 2,4,6/3,5-Pentahydroxycyclohexanone <=> 3D-3,5/4-Trihydroxycyclohexane-1,2-dione + H2O (R02782, EC 4.2.1.44). Catalysed by inosose dehydratase: MGAD_00430, MGAD_58600.
  3D-3,5/4-Trihydroxycyclohexane-1,2-dione <=> 5-Deoxy-D-glucuronate. 3D-3,5/4-Trihydroxycyclohexane-1,2-dione + H2O <=> 5-Deoxy-D-glucuronate (R08603, EC 3.7.1.22). Catalysed by 3D-(3,5/4)-trihydroxycyclohexane-1,2-dione acylhydrolase (decyclizing): MGAD_58610.
  5-Deoxy-D-glucuronate <=> 2-Deoxy-5-keto-D-gluconic acid (R08503, EC 5.3.1.30). Catalysed by 5-deoxy-glucuronate isomerase: MGAD_58620.
  1-Phosphatidyl-D-myo-inositol <=> Phosphatidyl-myo-inositol monomannoside. GDP-D-mannose + 1-Phosphatidyl-D-myo-inositol <=> GDP + Phosphatidyl-myo-inositol monomannoside (R12038, EC 2.4.1.345). Catalysed by phosphatidyl-myo-inositol alpha-mannosyltransferase: pimA (MGAD_13920).
  Phosphatidyl-myo-inositol monomannoside <=> Triacylated phosphatidyl-myo-inositol monomannoside. Acyl-CoA + Phosphatidyl-myo-inositol monomannoside <=> CoA + Triacylated phosphatidyl-myo-inositol monomannoside (R12039, EC 2.3.1.265). Catalysed by phosphatidylinositol dimannoside acyltransferase: MGAD_13930.
  Triacylated phosphatidyl-myo-inositol monomannoside <=> Triacylated phosphatidyl-myo-inositol dimannoside. GDP-D-mannose + Triacylated phosphatidyl-myo-inositol monomannoside <=> GDP + Triacylated phosphatidyl-myo-inositol dimannoside (R12041, EC 2.4.1.346). Catalysed by phosphatidyl-myo-inositol dimannoside synthase: pimB (MGAD_04470).
  Triacylated phosphatidyl-myo-inositol dimannoside <=> Triacylated phosphatidyl-myo-inositol trimannoside. GDP-D-mannose + Triacylated phosphatidyl-myo-inositol dimannoside <=> GDP + Triacylated phosphatidyl-myo-inositol trimannoside (R11994, EC 2.4.1.-). Catalysed by alpha-1,6-mannosyltransferase: MGAD_08420.
  Phosphatidyl-myo-inositol monomannoside <=> Phosphatidyl-myo-inositol dimannoside. GDP-D-mannose + Phosphatidyl-myo-inositol monomannoside <=> GDP + Phosphatidyl-myo-inositol dimannoside (R12040, EC 2.4.1.346). Catalysed by phosphatidyl-myo-inositol dimannoside synthase: pimB.
  Phosphatidyl-myo-inositol dimannoside <=> Triacylated phosphatidyl-myo-inositol dimannoside. Acyl-CoA + Phosphatidyl-myo-inositol dimannoside <=> CoA + Triacylated phosphatidyl-myo-inositol dimannoside (R12042, EC 2.3.1.265). Catalysed by phosphatidylinositol dimannoside acyltransferase: MGAD_13930.
  Menaquinone <=> Menaquinol. Menaquinone + H+ + NADH <=> Menaquinol + NAD+ (R02964, EC 1.6.5.2). Catalysed by NAD(P)H dehydrogenase (quinone): MGAD_10580.
  2-Polyprenyl-6-methoxy-1,4-benzoquinone <=> 2-Polyprenyl-3-methyl-6-methoxy-1,4-benzoquinone. 2-Polyprenyl-6-methoxy-1,4-benzoquinone + S-Adenosyl-L-methionine <=> 2-Polyprenyl-3-methyl-6-methoxy-1,4-benzoquinone + S-Adenosyl-L-homocysteine (R08774). Catalysed by demethylmenaquinone methyltransferase / 2-methoxy-6-polyprenyl-1,4-benzoquinol methylase: menG.
  Links Ubiquinol and Ubiquinone. 2 Ubiquinol + Oxygen + 4 H+ <=> 2 Ubiquinone + 2 H2O + 4 H+ (R11325, EC 7.1.1.7). Catalysed by cytochrome bd ubiquinol oxidase subunit I: MGAD_05060; cytochrome bd ubiquinol oxidase subunit II: cydB (MGAD_05050).
  meso-2,6-Diaminoheptanedioate <=> UDP-N-acetylmuramoyl-L-alanyl-gamma-D-glutamyl-meso-2,6-diaminopimelate. ATP + UDP-N-acetylmuramoyl-L-alanyl-D-glutamate + meso-2,6-Diaminoheptanedioate <=> ADP + Orthophosphate + UDP-N-acetylmuramoyl-L-alanyl-gamma-D-glutamyl-meso-2,6-diaminopimelate (R02788, EC 6.3.2.13). Catalysed by UDP-N-acetylmuramoyl-L-alanyl-D-glutamate--2,6-diaminopimelate ligase: murE (MGAD_04690).
  UDP-N-acetylmuramoyl-L-alanyl-gamma-D-glutamyl-meso-2,6-diaminopimelate <=> UDP-N-acetylmuramoyl-L-alanyl-D-glutamyl-6-carboxy-L-lysyl-D-alanyl-D-alanine. ATP + UDP-N-acetylmuramoyl-L-alanyl-gamma-D-glutamyl-meso-2,6-diaminopimelate + D-Alanyl-D-alanine <=> ADP + Orthophosphate + UDP-N-acetylmuramoyl-L-alanyl-D-glutamyl-6-carboxy-L-lysyl-D-alanyl-D-alanine (R04617, EC 6.3.2.10). Catalysed by UDP-N-acetylmuramoyl-tripeptide--D-alanyl-D-alanine ligase: murF (MGAD_04700).
  UDP-N-acetylmuramoyl-L-alanyl-D-glutamyl-6-carboxy-L-lysyl-D-alanyl-D-alanine <=> Undecaprenyl-diphospho-N-acetylmuramoyl-L-alanyl-D-glutamyl-meso-2,6-diaminopimeloyl-D-alanyl-D-alanine. UDP-N-acetylmuramoyl-L-alanyl-D-glutamyl-6-carboxy-L-lysyl-D-alanyl-D-alanine + di-trans,poly-cis-Undecaprenyl phosphate <=> UMP + Undecaprenyl-diphospho-N-acetylmuramoyl-L-alanyl-D-glutamyl-meso-2,6-diaminopimeloyl-D-alanyl-D-alanine (R05630, EC 2.7.8.13). Catalysed by phospho-N-acetylmuramoyl-pentapeptide-transferase: mraY (MGAD_04710).
  Undecaprenyl-diphospho-N-acetylmuramoyl-L-alanyl-D-glutamyl-meso-2,6-diaminopimeloyl-D-alanyl-D-alanine <=> Undecaprenyl-diphospho-N-acetylmuramoyl-(N-acetylglucosamine)-L-alanyl-D-glutamyl-meso-2,6-diaminopimeloyl-D-alanyl-D-alanine. Undecaprenyl-diphospho-N-acetylmuramoyl-L-alanyl-D-glutamyl-meso-2,6-diaminopimeloyl-D-alanyl-D-alanine + UDP-N-acetyl-alpha-D-glucosamine <=> Undecaprenyl-diphospho-N-acetylmuramoyl-(N-acetylglucosamine)-L-alanyl-D-glutamyl-meso-2,6-diaminopimeloyl-D-alanyl-D-alanine + UDP (R05032, EC 2.4.1.227). Catalysed by UDP-N-acetylglucosamine--N-acetylmuramyl-(pentapeptide) pyrophosphoryl-undecaprenol N-acetylglucosamine transferase: murG (MGAD_04740).
  UDP-glucose <=> D-Glucose 1-phosphate. UDP-glucose + H2O <=> UMP + D-Glucose 1-phosphate (R00287, EC 3.6.1.9). Catalysed by nucleoside triphosphate diphosphatase: mazG.
  Sucrose <=> D-Glucose + D-Fructose. Sucrose + H2O <=> D-Fructose + D-Glucose (R00801, EC 3.2.1.20). Catalysed by alpha-glucosidase: MGAD_58130.
  alpha,alpha-Trehalose <=> D-Glucose. alpha,alpha-Trehalose + H2O <=> 2 D-Glucose (R00010, EC 3.2.1.28). Catalysed by alpha,alpha-trehalase: MGAD_22320; alpha,alpha-trehalase: MGAD_01340.
  alpha,alpha-Trehalose <=> D-Glucose. alpha,alpha-Trehalose + Orthophosphate <=> D-Glucose + beta-D-Glucose 1-phosphate (R02727, EC 2.4.1.64). Catalysed by alpha,alpha-trehalose phosphorylase: MGAD_26540.
  UDP-glucose <=> alpha,alpha'-Trehalose 6-phosphate. UDP-glucose + alpha-D-Glucose 6-phosphate <=> UDP + alpha,alpha'-Trehalose 6-phosphate (R02737, EC 2.4.1.15). Catalysed by trehalose 6-phosphate synthase: otsA (MGAD_36650).
  alpha,alpha'-Trehalose 6-phosphate <=> alpha,alpha-Trehalose. alpha,alpha'-Trehalose 6-phosphate + H2O <=> alpha,alpha-Trehalose + Orthophosphate (R02778, EC 3.1.3.12). Catalysed by trehalose 6-phosphate phosphatase: otsB (MGAD_37760).
  Cellobiose <=> D-Glucose. Cellobiose + H2O <=> 2 D-Glucose (R00306, EC 3.2.1.21). Catalysed by beta-glucosidase: MGAD_39640.
  Cellulose <=> Cellodextrin. Cellulose + H2O <=> Cellulose + Cellodextrin (R11307, EC 3.2.1.4). Catalysed by endoglucanase: celA1 (MGAD_20140).
  Cellodextrin <=> Cellobiose. Cellodextrin + (n-2) H2O <=> (n-2) D-Glucose + Cellobiose (R02887, EC 3.2.1.21). Catalysed by beta-glucosidase: MGAD_39640.
  Cellodextrin <=> Cellobiose (R11308, EC 3.2.1.4). Catalysed by endoglucanase: celA1.
  beta-D-Glucoside <=> D-Glucose. beta-D-Glucoside + H2O <=> D-Glucose + ROH (R03527, EC 3.2.1.21). Catalysed by beta-glucosidase: MGAD_39640.
  D-Glucuronolactone <=> D-Glucarate. D-Glucuronolactone + NAD+ + 2 H2O <=> D-Glucarate + NADH + H+ (R02957, EC 1.2.1.3). Catalysed by aldehyde dehydrogenase (NAD+): MGAD_06950, MGAD_11850, MGAD_17040, MGAD_17560, MGAD_19630, MGAD_21030, MGAD_21440, MGAD_32370, MGAD_33960, MGAD_36190, MGAD_44440, MGAD_45570, MGAD_50490, MGAD_51170, MGAD_57290.
  O-Succinyl-L-homoserine <=> 2-Oxobutanoate. O-Succinyl-L-homoserine + H2O <=> 2-Oxobutanoate + Succinate + Ammonia (R00999, EC 2.5.1.48). Catalysed by cystathionine gamma-synthase: MGAD_29880.
  O-Succinyl-L-homoserine <=> L-Homocysteine. O-Succinyl-L-homoserine + Hydrogen sulfide <=> L-Homocysteine + Succinate (R01288, EC 2.5.1.48, 2.5.1.-). Catalysed by cystathionine gamma-synthase: MGAD_29880; O-succinylhomoserine sulfhydrylase: metZ (MGAD_47900).
  Indole-3-acetaldehyde <=> Indole-3-acetate. Indole-3-acetaldehyde + NAD+ + H2O <=> Indole-3-acetate + NADH + H+ (R02678, EC 1.2.1.3). Catalysed by aldehyde dehydrogenase (NAD+): MGAD_06950, MGAD_11850, MGAD_17040, MGAD_17560, MGAD_19630, MGAD_21030, MGAD_21440, MGAD_32370, MGAD_33960, MGAD_36190, MGAD_44440, MGAD_45570, MGAD_50490, MGAD_51170, MGAD_57290.
  (Indol-3-yl)acetamide <=> Indole-3-acetate. (Indol-3-yl)acetamide + H2O <=> Indole-3-acetate + Ammonia (R03096, EC 3.5.1.4). Catalysed by amidase: MGAD_01770, MGAD_17140, MGAD_34990, MGAD_43510, amiB2, MGAD_55890.
  (Indol-3-yl)acetamide <=> 3-Indoleacetonitrile. (Indol-3-yl)acetamide <=> 3-Indoleacetonitrile + H2O (R04020, EC 4.2.1.84). Catalysed by nitrile hydratase subunit alpha: nthA (MGAD_12890); nitrile hydratase subunit beta: MGAD_12880.
  3-Oxoadipyl-CoA <=> 3-Oxoadipate. Succinyl-CoA + 3-Oxoadipate <=> Succinate + 3-Oxoadipyl-CoA (R02990, EC 2.8.3.6). Catalysed by 3-oxoadipate CoA-transferase, alpha subunit: MGAD_12730; 3-oxoadipate CoA-transferase, beta subunit: catJ (MGAD_12720).
  3,4-Dihydroxyphenylacetaldehyde <=> 3,4-Dihydroxyphenylacetate. 3,4-Dihydroxyphenylacetaldehyde + NAD+ + H2O <=> 3,4-Dihydroxyphenylacetate + NADH + H+ (R03300, EC 1.2.1.39). Catalysed by phenylacetaldehyde dehydrogenase: MGAD_01410, MGAD_01430.
  3-Hydroxyanthranilate <=> Cinnavalininate. 2 3-Hydroxyanthranilate + 4 Oxygen <=> Cinnavalininate + 2 Superoxide + 2 Hydrogen peroxide + 2 H+ (R02670, EC 1.11.1.21, 1.11.1.6). Catalysed by catalase: MGAD_39130; catalase-peroxidase: katG2.
  Nicotinate D-ribonucleotide <=> Nicotinate. Nicotinate D-ribonucleotide + Diphosphate + ADP + Orthophosphate <=> Nicotinate + 5-Phospho-alpha-D-ribose 1-diphosphate + ATP + H2O + H+ (R01724, EC 6.3.4.21). Catalysed by nicotinate phosphoribosyltransferase: pncB (MGAD_55700).
  Nicotinate <=> Nicotinamide. Nicotinamide + H2O <=> Nicotinate + Ammonia (R01268, EC 3.5.1.19). Catalysed by nicotinamidase/pyrazinamidase: MGAD_41710.
  Nicotinate D-ribonucleotide <=> Deamino-NAD+. Deamino-NAD+ + H2O <=> AMP + Nicotinate D-ribonucleotide (R03004, EC 3.6.1.22, 3.6.1.9). Catalysed by NAD+ diphosphatase: nudC (MGAD_24490); nucleoside triphosphate diphosphatase: mazG.
  Nicotinate D-ribonucleotide <=> Nicotinate D-ribonucleoside. Nicotinate D-ribonucleotide + H2O <=> Nicotinate D-ribonucleoside + Orthophosphate (R03346, EC 3.1.3.5). Catalysed by 5'-nucleotidase: MGAD_17360.
  Nicotinate D-ribonucleoside <=> Nicotinate. Nicotinate D-ribonucleoside + Orthophosphate <=> Nicotinate + alpha-D-Ribose 1-phosphate + H+ (R02295, EC 2.4.2.1). Catalysed by purine-nucleoside phosphorylase: punA.
  NAD+ <=> NADP+. ATP + NAD+ <=> ADP + NADP+ (R00104, EC 2.7.1.23). Catalysed by NAD+ kinase: ppnK (MGAD_06060).
  NAD+ <=> NADP+. NADPH + NAD+ <=> NADP+ + NADH (R00112, EC 1.6.1.1). Catalysed by NAD(P) transhydrogenase: sthA (MGAD_15080).
  NAD+ <=> Nicotinamide. NAD+ + Histone N6-acetyl-L-lysine + H2O <=> Nicotinamide + Histone-L-lysine + O-Acetyl-ADP-ribose + H+ (R10633, EC 2.3.1.286). Catalysed by NAD-dependent protein deacetylase/lipoamidase: sir2 (MGAD_53060).
  NAD+ <=> Nicotinamide. NAD+ + Protein N6-acetyl-L-lysine + H2O <=> Nicotinamide + Protein lysine + O-Acetyl-ADP-ribose + H+ (R10634, EC 2.3.1.286). Catalysed by NAD-dependent protein deacetylase/lipoamidase: sir2.
  NAD+ <=> NADP+. NADPH + NAD+ + H+ <=> NADP+ + NADH + H+ (R13176, EC 7.1.1.1). Catalysed by proton-translocating NAD(P)+ transhydrogenase subunit alpha: pntA (MGAD_44590); proton-translocating NAD(P)+ transhydrogenase subunit beta: pntB (MGAD_44580).
  dGDP <=> dGTP. dGTP + Pyruvate <=> dGDP + Phosphoenolpyruvate (R01858, EC 2.7.1.40). Catalysed by pyruvate kinase: pyk, MGAD_30950.
  dGDP <=> dGMP. ATP + dGMP <=> ADP + dGDP (R02090, EC 2.7.4.8). Catalysed by guanylate kinase: gmk.
  dCDP <=> dCMP. ATP + dCMP <=> ADP + dCDP (R01665, EC 2.7.4.25). Catalysed by CMP/dCMP kinase: cmk.
  Links Enzyme N6-(lipoyl)lysine + 4-Methyl-2-oxopentanoate and [Dihydrolipoyllysine-residue (2-methylpropanoyl)transferase] S-(3-methylbutanoyl)dihydrolipoyllysine. 4-Methyl-2-oxopentanoate + Enzyme N6-(lipoyl)lysine <=> [Dihydrolipoyllysine-residue (2-methylpropanoyl)transferase] S-(3-methylbutanoyl)dihydrolipoyllysine + CO2 (R01702, EC 1.2.4.4). Catalysed by 2-oxoisovalerate dehydrogenase E1 component subunit alpha: MGAD_57910; 2-oxoisovalerate dehydrogenase E1 component subunit beta: MGAD_57920; 2-oxoisovalerate dehydrogenase E1 component: MGAD_17340, bkdA.
  L-Alanine <=> Pyruvate. L-Alanine + NAD+ + H2O <=> Pyruvate + Ammonia + NADH + H+ (R00396, EC 1.4.1.1). Catalysed by alanine dehydrogenase: ald (MGAD_15880).
  L-Alanine <=> D-Alanine (R00401, EC 5.1.1.1). Catalysed by alanine racemase: alr (MGAD_26800).
  Formyl-CoA + Oxalate <=> Oxalyl-CoA + Formate. Formyl-CoA + Oxalate <=> Formate + Oxalyl-CoA (R07290, EC 2.8.3.16). Catalysed by formyl-CoA transferase: MGAD_23660.
  Formate <=> Oxalate. Oxalate <=> Formate + CO2 (R00522, EC 4.1.1.2). Catalysed by oxalate decarboxylase: MGAD_36360, MGAD_41230.
  L-Citrulline <=> L-Arginine. L-Arginine + H2O <=> L-Citrulline + Ammonia (R00552, EC 3.5.3.6). Catalysed by arginine deiminase: arcA_1 (MGAD_28260), arcA_2 (MGAD_31350).
  4-Guanidinobutanamide <=> 4-Guanidinobutanoate. 4-Guanidinobutanamide + H2O <=> 4-Guanidinobutanoate + Ammonia (R03180, EC 3.5.1.4). Catalysed by amidase: MGAD_01770, MGAD_17140, MGAD_34990, MGAD_43510, amiB2, MGAD_55890.
  Indole <=> L-Tryptophan. L-Serine + Indole <=> L-Tryptophan + H2O (R00674, EC 4.2.1.20). Catalysed by tryptophan synthase alpha chain: trpA; tryptophan synthase beta chain: trpB.
  3-Dehydroshikimate <=> Shikimate. Shikimate + NAD+ <=> 3-Dehydroshikimate + NADH + H+ (R06847, EC 1.1.1.24). Catalysed by quinate/shikimate dehydrogenase (NAD+): aroE_1 (MGAD_12800).
  Pyridoxal phosphate <=> Pyridoxamine phosphate. Pyridoxamine phosphate + H2O + Oxygen <=> Pyridoxal phosphate + Ammonia + Hydrogen peroxide (R00277, EC 1.4.3.5). Catalysed by pyridoxamine 5'-phosphate oxidase: pdxH.
  D-Gluconic acid <=> D-Glucono-1,5-lactone. D-Glucono-1,5-lactone + H2O <=> D-Gluconic acid (R01519, EC 3.1.1.17). Catalysed by gluconolactonase: MGAD_50940.
  D-Glucono-1,5-lactone <=> beta-D-Glucose. beta-D-Glucose + NAD+ <=> D-Glucono-1,5-lactone + NADH + H+ (R01520, EC 1.1.1.47). Catalysed by glucose 1-dehydrogenase: MGAD_50740.
  D-Glucono-1,5-lactone <=> beta-D-Glucose. beta-D-Glucose + NADP+ <=> D-Glucono-1,5-lactone + NADPH + H+ (R01521, EC 1.1.1.47). Catalysed by glucose 1-dehydrogenase: MGAD_50740.
  D-Gluconic acid <=> 6-Phospho-D-gluconate. ATP + D-Gluconic acid <=> ADP + 6-Phospho-D-gluconate (R01737, EC 2.7.1.12). Catalysed by gluconokinase: aroK_1 (MGAD_09880).
  O-Phospho-L-serine <=> L-Cysteine. O-Phospho-L-serine + Hydrogen sulfide <=> L-Cysteine + Orthophosphate (R07274, EC 2.5.1.47). Catalysed by cysteine synthase: MGAD_38810.
  O-Phospho-L-serine <=> S-Sulfo-L-cysteine. O-Phospho-L-serine + Thiosulfate <=> S-Sulfo-L-cysteine + Orthophosphate (R12092, EC 2.8.5.1). Catalysed by S-sulfo-L-cysteine synthase (3-phospho-L-serine-dependent): cysK2_1 (MGAD_03450), cysK2_2 (MGAD_06270).
  Thiamine <=> 5-(2-Hydroxyethyl)-4-methylthiazole + 4-Amino-5-hydroxymethyl-2-methylpyrimidine. Thiamine + H2O <=> 4-Amino-5-hydroxymethyl-2-methylpyrimidine + 5-(2-Hydroxyethyl)-4-methylthiazole + H+ (R02133, EC 3.5.99.2). Catalysed by thiaminase (transcriptional activator TenA): MGAD_43370.
  N-Formyl-4-amino-5-aminomethyl-2-methylpyrimidine <=> 4-Amino-5-aminomethyl-2-methylpyrimidine. N-Formyl-4-amino-5-aminomethyl-2-methylpyrimidine + H2O <=> 4-Amino-5-aminomethyl-2-methylpyrimidine + Formate (R11313, EC 3.5.1.-). Catalysed by formylaminopyrimidine deformylase / aminopyrimidine aminohydrolase: MGAD_43380.
  4-Amino-5-aminomethyl-2-methylpyrimidine <=> 4-Amino-5-hydroxymethyl-2-methylpyrimidine. 4-Amino-5-aminomethyl-2-methylpyrimidine + H2O <=> 4-Amino-5-hydroxymethyl-2-methylpyrimidine + Ammonia (R09993, EC 3.5.99.2, 3.5.99.-). Catalysed by thiaminase (transcriptional activator TenA): MGAD_43370; formylaminopyrimidine deformylase / aminopyrimidine aminohydrolase: MGAD_43380.
